Arginine and proline metabolism in Staphylococcus epidermidis VCU071
Subsystem of AGORA2 Staphylococcus epidermidis VCU071, a genome-scale metabolic model of Staphylococcus epidermidis VCU071, version 2.01. It holds 35 reactions and 51 genes.

- 1-Pyrroline-4-hydroxy-2-carboxylate + Water + proton ⇌ 2,5-Dioxopentanoate + Ammonium in the cytosol. 1-Pyrroline-4-hydroxy-2-carboxylate aminohydrolase (decyclizing) (EC 3.5.4.22), encoded by SEVCU071_RS01095.
- 5-Deoxyadenosine + Water → 5-deoxyribose + Adenine in the cytosol. 5-deoxyadenosine nuclosidase, no gene assigned.
- N(2)-acetyl-L-ornithine + 2-Oxoglutarate ⇌ 2-acetamido-5-oxopentanoate + L-glutamate in the cytosol. acetylornithine transaminase (EC 2.6.1.11), encoded by 904325.3.687_7.peg.
- N(2)-acetyl-L-ornithine + L-glutamate ⇌ N-acetyl-L-glutamate(2-) + Ornithine in the cytosol. ornithine transacetylase (EC 2.3.1.35), encoded by 904325.3.1114_17.peg or 904325.3.2213_17.peg or 904325.3.309_17.peg.
- N-acetyl-L-glutamate(2-) + ATP → N-acetyl-L-gamma-glutamyl phosphate(3-) + ADP in the cytosol. acetylglutamate kinase (EC 2.7.2.8), encoded by 904325.3.686_19_1.peg.
- 4-Aminobutanoate + L-arginine ⇌ 4-Guanidinobutanoate + Ornithine in the cytosol. L-Arginine:glycine amidinotransferase, encoded by SEVCU071_RS01060 or WP_002474668.1.
- Ornithine → Ammonium + L-proline in the cytosol. ornithine cyclodeaminase (EC 4.3.1.12), encoded by 904325.3.1272.peg.
- Nicotinamide adenine dinucleotide phosphate + L-proline ⇌ 1-Pyrroline-5-carboxylate + 2 proton + Nicotinamide adenine dinucleotide phosphate - reduced in the cytosol. L-ProlineNADP+ 5-oxidoreductase (EC 1.5.1.2), encoded by SEVCU071_RS07840 or WP_002473597.1.
- Nicotinamide adenine dinucleotide + L-proline → 1-Pyrroline-5-carboxylate + 2 proton + Nicotinamide adenine dinucleotide - reduced in the cytosol. L-ProlineNAD+ 5-Oxidoreductase (EC 1.5.1.2, 1.5.99.8), encoded by SEVCU071_RS07840 or WP_002473597.1.
- Flavin adenine dinucleotide oxidized + L-proline → 1-Pyrroline-5-carboxylate + Flavin adenine dinucleotide reduced + proton in the cytosol. Proline Dehydrogenase (EC 1.5.-.-, 1.5.99.8), encoded by SEVCU071_RS01115.
- S-Adenosyl-L-methionine + proton → S-Adenosylmethioninamine + Carbon dioxide in the cytosol. Adenosylmethionine Decarboxylase (EC 4.1.1.50), no gene assigned.
- Allophanate + Water + 3 proton → 2 Carbon dioxide + 2 Ammonium in the cytosol. allophanate hydrolase (EC 3.5.1.54), encoded by (WP_002473681.1 or WP_002474742.1 or WP_002473713.1 or WP_002474736.1) or ((SEVCU071_RS00760 or SEVCU071_RS07355) and (SEVCU071_RS00765 or SEVCU071_RS07360)).
- 4-Guanidinobutanamide + Water → 4-Guanidinobutanoate + Ammonium in the cytosol. amidase (EC 3.5.1.4), encoded by SEVCU071_RS04590.
- Water + 2-Phenylacetamide → Ammonium + phenylacetate in the cytosol. amidase (EC 3.5.1.4), encoded by SEVCU071_RS04590.
- Acetamide + Water → Acetate + Ammonium in the cytosol. amidase (EC 3.5.1.4), encoded by SEVCU071_RS04590.
- Acrylamide + Water → acrylate + Ammonium in the cytosol. amidase (EC 3.5.1.4), encoded by SEVCU071_RS04590.
- L-arginine + Water → L-citrulline + Ammonium in the cytosol. Arginine deiminase (EC 3.5.3.6), encoded by (WP_002474005.1 or SEVCU071_RS05640) or (SEVCU071_RS05640 or WP_002474005.1).
- L-arginine + proton → agmatinium(2+) + Carbon dioxide in the cytosol. arginine decarboxylase (EC 4.1.1.19), encoded by SEVCU071_RS10680.
- agmatinium(2+) + ATP ⇌ ADP + 2 proton + N4-Phosphoagmatine in the cytosol. ATP:agmatine N4-phosphotransferase, encoded by SEVCU071_RS04330.
- ATP + Carbon dioxide + Ammonium ⇌ ADP + Carbamoyl phosphate + 2 proton in the cytosol. Carbamate kinase (EC 2.7.2.2), encoded by SEVCU071_RS09545 or WP_002473490.1.
- N(2)-acetyl-L-ornithine + Carbamoyl phosphate → N-Acetyl-L-citrulline + hydrogenphosphate in the cytosol. N-acetylornithine carbamoyltransferase (EC 2.1.3.9), encoded by WP_002473704.1 or SEVCU071_RS08595.
- creatinine + Water + proton ⇌ N-Methylhydantoin + Ammonium in the cytosol. Creatinine iminohydrolase, encoded by SEVCU071_RS01105.
- 2-Oxoglutarate + erythro-4-hydroxy-L-glutamate(1-) → 4-hydroxy-2-oxoglutarate(2-) + L-glutamate in the cytosol. L-Erythro-4-Hydroxyglutamate:2-Oxoglutarate Aminotransferase (EC 2.6.1.1), encoded by WP_032603786.1 or SEVCU071_RS04620.
- gamma-glutamyl-gamma-butyraldehyde + Water + Nicotinamide adenine dinucleotide phosphate ⇌ gamma-glutamyl-gamma aminobutyric acid + 2 proton + Nicotinamide adenine dinucleotide phosphate - reduced in the cytosol. gamma-glutamyl-gamma aminobutyric acid dehydrogenase (EC 1.2.1.-), encoded by SEVCU071_RS08355 or WP_002473708.1.
- gamma-glutamyl-gamma-butyraldehyde + Water + Nicotinamide adenine dinucleotide ⇌ gamma-glutamyl-gamma aminobutyric acid + 2 proton + Nicotinamide adenine dinucleotide - reduced in the cytosol. Gamma-glutamyl-gamma aminobutyric acid dehydrogenase, NAD (EC 1.2.1.-), encoded by WP_002473708.1 or SEVCU071_RS08355.
- 5-Methylthioadenosine + Water → 5-Methylthio-D-ribose + Adenine in the cytosol. methylthioadenosine nucleosidase (EC 3.2.2.16), encoded by SEVCU071_RS07385 and SEVCU071_RS07385.
- L-arginine + proton + Nicotinamide adenine dinucleotide phosphate - reduced + O2 → Water + Nicotinamide adenine dinucleotide phosphate + N-(omega)-Hydroxyarginine in the cytosol. Nitric Oxide Synthase (Intermediate Forming) (EC 1.14.13.39), encoded by SEVCU071_RS04720.
- Nicotinamide adenine dinucleotide phosphate - reduced + 2 N-(omega)-Hydroxyarginine + 2 O2 → 2 L-citrulline + 2 Water + proton + Nicotinamide adenine dinucleotide phosphate + 2 Nitric oxide in the cytosol. N-(omega)-Hydroxyarginine,NADPH:oxygen oxidoreductase (nitric-oxide-forming) (EC 1.14.13.165), encoded by SEVCU071_RS04720.
- trans-4-hydroxy-L-proline + Flavin adenine dinucleotide oxidized ⇌ L-1-Pyrroline-3-hydroxy-5-carboxylate + Flavin adenine dinucleotide reduced + proton in the cytosol. Proline dehydrogenase (trans-4-Hydroxy-L-proline) (EC 1.5.99.8), encoded by SEVCU071_RS01115 or SEVCU071_RS03515.
- Putrescine + Spermidine ⇌ trimethylenediaminium + Homospermidine in the cytosol. Spermidine:putrescine 4-aminobutyltransferase, encoded by SEVCU071_RS07100 or WP_002473818.1.
- 2 Putrescine ⇌ Homospermidine + Ammonium in the cytosol. Putrescine:putrescine 4-aminobutyltransferase (ammonia-forming), encoded by SEVCU071_RS07100 or WP_002473818.1.
- 2 Water + 2 proton + N2-Succinyl-L-arginine → Carbon dioxide + 2 Ammonium + N2-Succinyl-L-ornithine in the cytosol. Succinylarginine dihydrolase (EC 2.6.1.69), encoded by WP_002474005.1 or SEVCU071_RS05640.
- Acetyl-CoA + Spermidine → N(1)-acetylspermidinium(2+) + Coenzyme A + proton in the cytosol. Spermidine acetyltransferase (EC 2.3.1.57), encoded by SEVCU071_RS10675 or WP_001832188.1.
- Acetyl-CoA + Spermidine → Coenzyme A + proton + N(8)-acetylspermidinium(2+) in the cytosol. Spermidine acetyltransferase (N8) (EC 2.3.1.57, 2.6.1.29), encoded by SEVCU071_RS10675 or WP_001832188.1.
- Water + 2 proton + Urea → Carbon dioxide + 2 Ammonium in the cytosol. urease (EC 3.5.1.5), encoded by (SEVCU071_RS06540 and SEVCU071_RS06530 and SEVCU071_RS06535) or ((WP_002473883.1 or SEVCU071_RS06555) and SEVCU071_RS06560 and (SEVCU071_RS06545 or ureE) and (WP_002473888.1 or SEVCU071_RS06550)).